# De Novo Triacylglycerol Biosynthesis TG(10:0/i-20:0/i-15:0) (SMP0159006)

Organism: Bos taurus
Category: Metabolite Pathway / Metabolic
Propagated by homology from SMP0032314

## Description
A triglyceride (TG, triacylglycerol, TAG, or triacylglyceride) is an ester derived from glycerol and three fatty acids. Triglycerides are the main constituents of body fat in humans and other animals, as well as vegetable fat. They are also present in the blood to enable the bidirectional transference of adipose fat and blood glucose from the liver, and are a major component of human skin oils. (Wikipedia) De novo biosynthesis of triglycerides is also known as the phosphatidic acid pathway, and it is mainly associated with the liver and adipose tissue. All membrane-localized enzymes are coloured dark green in the image. First, dihydroxyacetone phosphate (or glycerone phosphate) from glycolysis is used by the cytosolic enzyme glycerol-3-phosphate dehydrogenase [NAD(+)] to synthesize sn-glycerol 3-phosphate. Second, the mitochondrial outer membrane enzyme glycerol-3-phosphate acyltransferase esterifies an acyl-group to the sn-1 position of sn-glycerol 3-phosphate to form 1-acyl-sn-glycerol 3-phosphate (lysophosphatidic acid or LPA). The next three steps are localized to the endoplasmic reticulum membrane. The enzyme 1-acyl-sn-glycerol-3-phosphate acyltransferase converts LPA into phosphatidic acid (1,2-diacyl-sn-glycerol 3-phosphate) by esterifying an acyl-group to the sn-2 position of the glycerol backbone. Next, magnesium-dependent phosphatidate phosphatase catalyzes the conversion of phosphatidic acid into diacylglycerol. Last, the enzyme diacylglycerol O-acyltransferase synthesizes triacylglycerol from diacylglycerol and a fatty acyl-CoA.

## Proteins
Glycerol-3-phosphate dehydrogenase [NAD(+)], cytoplasmic (GPD1, Q5EA88)

## Metabolites
Coenzyme A; Decanoyl-CoA; DG(10:0/i-20:0/0:0); Dihydroxyacetone phosphate; Glycerol 3-phosphate; Hydrogen Ion; Isoeicosanoyl-CoA; Isopentadecanoyl-CoA; LysoPA(10:0/0:0); NAD; NADH; PA(10:0/i-20:0); Phosphate; TG(10:0/i-20:0/i-15:0); Water

## Reactions among these elements
1. Dihydroxyacetone phosphate + NADH => Glycerol 3-phosphate + NAD; catalysed by Glycerol-3-phosphate dehydrogenase [NAD(+)], cytoplasmic (GPD1)
2. Decanoyl-CoA + Glycerol 3-phosphate => Coenzyme A + LysoPA(10:0/0:0); catalysed by Glycerol-3-phosphate acyltransferase (GNPAT), glycerol-3-phosphate acyltransferase
3. LysoPA(10:0/0:0) + Isoeicosanoyl-CoA => Coenzyme A + PA(10:0/i-20:0); catalysed by 1-Acyl-sn-glycerol-3-phosphate acyltransferase (AGPAT1)
4. PA(10:0/i-20:0) + Water => DG(10:0/i-20:0/0:0) + Phosphate; catalysed by Phosphatidate phosphatase
5. DG(10:0/i-20:0/0:0) + Isopentadecanoyl-CoA => TG(10:0/i-20:0/i-15:0) + Coenzyme A; catalysed by Diacylglycerol O-acyltransferase

## References
PMID 16305752, PMID 16276094, PMID 11860120, PMID 19393038, PMID 11827942, PMID 12077321